2014_05_05_dde_model (marichards/methanococcus): Valine, leucine and isoleucine biosynthesis
Organism: Methanococcus maripaludis S2
9 reactions and 6 genes.
The model file names no subsystems; reactions are grouped by the subsystem or pathway that their identifiers have in BiGG, VMH, KEGG or MetaCyc, so a group may be only a fragment of its pathway.

1. 3-Carboxy-3-hydroxy-4-methylpentanoate 3-methyl-2-oxobutanoate-lyase, EC 2.3.3.13, 4.1.3.12
   Acetyl-CoA + H2O + 3-Methyl-2-oxobutanoate → H + CoA + 2-Isopropylmalate  (cytosol)
   Genes: fig|267377.1.peg.1063

2. 2-Isopropylmalate hydro-lyase, EC 4.2.1.33
   2-Isopropylmalate ⇌ H2O + 2-Isopropylmaleate  (cytosol)
   Genes: fig|267377.1.peg.136 or fig|267377.1.peg.1149

3. 3-Isopropylmalate hydro-lyase, EC 4.2.1.33
   3-Isopropylmalate ⇌ H2O + 2-Isopropylmaleate  (cytosol)
   Genes: fig|267377.1.peg.1149 and fig|267377.1.peg.136

4. (R)-2,3-Dihydroxy-3-methylpentanoate hydro-lyase, EC 4.2.1.9
   2_3-Dihydroxy-3-methylvalerate → H2O + 3MOP  (cytosol)
   Genes: fig|267377.1.peg.318

5. 3-Isopropylmalate:NAD+ oxidoreductase, EC 1.1.1.85
   NAD + 3-Isopropylmalate ⇌ H + NADH + 2-isopropyl-3-oxosuccinate  (cytosol)
   Genes: fig|267377.1.peg.539

6. 2-Oxo-4-methyl-3-carboxypentanoate decarboxylation
   H + 2-isopropyl-3-oxosuccinate → CO2 + 4MOP  (cytosol)
   Genes: unknown gene

7. (R)-2,3-Dihydroxy-3-methylpentanoate:NADP+ oxidoreductase, EC 1.1.1.86
   NADP + 2_3-Dihydroxy-3-methylvalerate ⇌ H + NADPH + R-3-Hydroxy-3-methyl-2-oxopentanoate  (cytosol)
   Genes: fig|267377.1.peg.654

8. (S)-2-Aceto-2-hydroxybutanoate:NADP+ oxidoreductase (isomerizing), EC 1.1.1.86, 5.4.99.3
   2-Aceto-2-hydroxybutanoate ⇌ R-3-Hydroxy-3-methyl-2-oxopentanoate  (cytosol)
   Genes: fig|267377.1.peg.654

9. (R)-2,3-Dihydroxy-3-methylbutanoate:NADP+ oxidoreductase, EC 1.1.1.86
   NADP + 2_3-Dihydroxy-isovalerate ⇌ H + NADPH + 2-Oxo-3-hydroxyisovalerate  (cytosol)
   Genes: fig|267377.1.peg.654